I49 (AGStecher/OMM12-Resource): mevalonate pathway II (archaea)
Organism: Limosilactobacillus reuteri
8 reactions and 5 genes.

1. Acetyl-CoA:acetyl-CoA C-acetyltransferase (rxn00178_c0), EC 2.3.1.16, 2.3.1.9
   2 Acetyl-CoA <-> CoA + Acetoacetyl-CoA  (cytosol)
   Genes: QQR15524_1

2. acetyl-CoA:acetoacetyl-CoA C-acetyltransferase (thioester-hydrolysing, carboxymethyl-forming) (rxn01454_c0), EC 2.3.3.10, 4.1.3.5
   H2O + Acetyl-CoA + Acetoacetyl-CoA -> H+ + CoA + HMG-CoA  (cytosol)
   Genes: QQR14931_1

3. (R)-Mevalonate:NADP+ oxidoreductase (CoA acylating) (rxn01501_c0), EC 1.1.1.34
   2 H+ + 2 NADPH + HMG-CoA -> 2 NADP + CoA + Mevalonic acid  (cytosol)
   Genes: QQR15397_1

4. ATP:(R)-mevalonate 5-phosphotransferase (rxn01607_c0), EC 2.7.1.36
   ATP + Mevalonic acid -> H+ + ADP + 5-phosphomevalonate  (cytosol)
   Genes: QQR14777_1

5. butanoyl-CoA:acetyl-CoA C-butanoyltransferase (rxn00874_c0), EC 2.3.1.9, 2.3.1.16
   Acetyl-CoA + Butyryl-CoA <-> CoA + 3-Oxohexanoyl-CoA  (cytosol)
   Genes: QQR15524_1

6. Isopentenyl phosphate isomerase (rxn13773_c0), EC 5.3.3.2
   Isopentenyl phosphate <-> DMAP  (cytosol)
   Genes: QQR14780_1

7. isopentenyl phosphate kinase (rxn20839_c0), EC 2.7.4.26
   H+ + ATP + Isopentenyl phosphate <-> ADP + Isopentenyldiphosphate  (cytosol)

8. Isopentenyl-diphosphate delta3-delta2-isomerase (rxn00830_c0), EC 5.3.3.2
   Isopentenyldiphosphate <-> DMAPP  (cytosol)
   Genes: QQR14780_1

Genes: QQR15524_1, QQR14780_1, QQR14931_1, QQR15397_1, QQR14777_1